Steroid degradation in Parvularcula bermudensis (strain ATCC BAA-594 / HTCC2503 / KCTC 12087)
Subsystem of Path2Models BMID000000141572, a genome-scale metabolic model of Parvularcula bermudensis (strain ATCC BAA-594 / HTCC2503 / KCTC 12087). It holds 8 reactions and 1 gene.
The model assigns no subsystems; reactions are grouped by the KEGG pathway of their KEGG reaction, so a group may be only a fragment of its pathway. Arrows are two-way because the pipeline did not curate directions.

1. 4,5:9,10-diseco-3-hydroxy-5,9,17-trioxoandrosta-1(10),2-diene-4-oate hydrolase ( (2Z,4Z)-2-hydroxyhexa-2,4-dienoate-forming) (MNXR61251_i), EC 3.7.1.17
   H2O + 3-Hydroxy-5,9,17-trioxo-4,5:9,10-disecoandrosta-1(10),2-dien-4-oate <-> H(+) + 2-Hydroxy-cis-hex-2,4-dienoate + 9,17-dioxo-1,2,3,4,10,19-hexanorandrostan-5-oate  (intracellular)

2. 3,4-Dihydroxy-9,10-secoandrosta-1,3,5(10)-triene-9,17-dione:oxygen 4,5-oxidoreductase (decyclizing) (MNXR56775_i), EC 1.13.11.25
   H(+) + 3-Hydroxy-5,9,17-trioxo-4,5:9,10-disecoandrosta-1(10),2-dien-4-oate <-> 3,4-dihydroxy-9,10-secoandrosta-1,3,5(10)-triene-9,17-dione + dioxygen  (intracellular)

3. 3-hydroxy-9,10-secoandrosta-1,3,5(10)-triene-9,17-dione,FMNH2:oxygen oxidoreductase (MNXR61233_i), EC 1.14.14.12
   H(+) + H2O + 3,4-dihydroxy-9,10-secoandrosta-1,3,5(10)-triene-9,17-dione + flavin mononucleotide <-> FMNH2 + dioxygen + 3-hydroxy-9,10-secoandrosta-1,3,5(10)-triene-9,17-dione  (intracellular)

4. R09885 (MNXR19078_i)
   3-hydroxy-9,10-secoandrosta-1,3,5(10)-triene-9,17-dione <-> 9alpha-hydroxyandrosta-1,4-diene-3,17-dione  (intracellular)

5. androsta-1,4-diene-3,17-dione,NADH:oxygen oxidoreductase (9alpha-hydroxylating) (MNXR19062_i), EC 1.14.13.142
   H2O + 9alpha-hydroxyandrosta-1,4-diene-3,17-dione + NAD(+) <-> H(+) + NADH(2-) + androsta-1,4-diene-3,17-dione + dioxygen  (intracellular)

6. androstenedione:acceptor Delta1-oxidoreductase (MNXR58216_i), EC 1.3.99.4
   androstenedione + an oxidized electron acceptor <-> AH2 + androsta-1,4-diene-3,17-dione  (intracellular)

7. cholest-4-en-3-one,NADH:oxygen oxidoreductase (26-hydroxylating) (MNXR19061_i), EC 1.14.13.141
   H2O + 3-oxocholest-4-en-26-ol + NAD(+) <-> H(+) + NADH(2-) + dioxygen + cholest-4-en-3-one  (intracellular)

8. Cholesterol:oxygen oxidoreductase (MNXR6103_i), EC 1.1.3.6
   cholesterol + dioxygen <-> hydrogen peroxide + cholest-4-en-3-one  (intracellular)
   Genes: MetaCyc_GI0G_231_MONOMER